Phosphatidylethanolamine Biosynthesis PE(16:1(9Z)/18:3(6Z,9Z,12Z)) (SMP0082348, PW083366)

Organism: Bos taurus
Category: Metabolite Pathway / Metabolic
Propagated by homology from SMP0015180

Steps:
1. PC(16:1(9Z)/18:3(6Z,9Z,12Z)) + L-Serine => Choline + PS(16:1(9Z)/18:3(6Z,9Z,12Z)); catalysed by Phosphatidylserine synthase 1 (PTDSS1); EC 2.7.8.-
2. Transport: PS(16:1(9Z)/18:3(6Z,9Z,12Z)) [Endoplasmic Reticulum Membrane] => PS(16:1(9Z)/18:3(6Z,9Z,12Z)) [Mitochondrial Inner Membrane]
3. PS(16:1(9Z)/18:3(6Z,9Z,12Z)) => Carbon dioxide + PE(16:1(9Z)/18:3(6Z,9Z,12Z)); catalysed by Phosphatidylserine decarboxylase proenzyme, mitochondrial (PISD)
4. Transport: PE(16:1(9Z)/18:3(6Z,9Z,12Z)) [Endoplasmic Reticulum Membrane] => PE(16:1(9Z)/18:3(6Z,9Z,12Z)) [Mitochondrial Inner Membrane]
5. Ethanolamine + Adenosine triphosphate => Adenosine diphosphate + Hydrogen Ion + O-Phosphoethanolamine; catalysed by Choline kinase alpha (CHKA); EC 2.7.1.82
6. Cytidine triphosphate + O-Phosphoethanolamine => CDP-Ethanolamine + Pyrophosphate; catalysed by Ethanolamine-phosphate cytidylyltransferase (PCYT2); EC 2.7.7.14
7. CDP-Ethanolamine + DG(16:1(9Z)/18:3(6Z,9Z,12Z)/0:0) => Cytidine monophosphate + PE(16:1(9Z)/18:3(6Z,9Z,12Z)); catalysed by Ethanolaminephosphotransferase 1 (SELENOI)

Linked pathways:
Phosphatidylcholine Biosynthesis via PC(16:1(9Z)/18:3(6Z,9Z,12Z))

Proteins:
Phosphatidylserine decarboxylase proenzyme, mitochondrial (PISD, Q58DH2); Ethanolamine-phosphate cytidylyltransferase (PCYT2, Q5EA75); Choline kinase alpha (CHKA, F1MI39); Phosphatidylserine synthase 1 (PTDSS1, Q2KHY9); Ethanolaminephosphotransferase 1 (SELENOI, Q17QM4)

Metabolites:
Adenosine diphosphate; Adenosine triphosphate; CDP-Ethanolamine; Carbon dioxide; Choline; Cytidine monophosphate; Cytidine triphosphate; DG(16:1(9Z)/18:3(6Z,9Z,12Z)/0:0); Ethanolamine; Hydrogen Ion; L-Serine; O-Phosphoethanolamine; PC(16:1(9Z)/18:3(6Z,9Z,12Z)); PE(16:1(9Z)/18:3(6Z,9Z,12Z)); PS(16:1(9Z)/18:3(6Z,9Z,12Z)); Pyrophosphate

Summary:
Phosphatidylethanolamines (PE) are a class of phospholipids that incorporate a phosphoric acid headgroup into a diacylglycerol backbone. They are the second most abundant phospholipid in eukaryotic cell membranes, and contrary to phosphatidylcholine, it is concentrated with phosphatidylserine in the cell membrane's inner leaflet. In the visualization, all enzymes that are dark green in colour are membrane-localized. The first pathway synthesizes phosphatidylethanolamine from ethanolamine via the Kennedy pathway. First, the cytosol-localized enzyme choline/ethanolamine kinase catalyzes the conversion of choline into phosphocholine. Second, choline-phosphate cytidylyltransferase, localized to the endoplasmic reticulum membrane, catalyzes the conversion of phosphocholine to CDP-choline. Last, choline/ethanolaminephosphotransferase catalyzes phosphatidylcholine biosynthesis from CDP-choline. It requires either magnesium or manganese ions as cofactors. Phosphatidylethanolamine is also synthesized from phosphatidylserine at the mitochondrial inner membrane by phosphatidylserine decarboxylase. Phosphatidylserine, itself, is synthesized using a base-exchange reaction with phosphatidylcholine. This reaction is catalyzed by phosphatidylserine synthase which is located in the endoplasmic reticulum membrane.

References:
PMID 19393038, PMID 16305752, PMID 6859873